Lipopolysaccharide biosynthesis - Devosia sp. MC521
KEGG pathway devo00540
Organism: Devosia sp. MC521 (Prokaryotes > Bacteria > Alphaproteobacteria > Devosia)
Projected from a reference pathway through KEGG orthologs, so not all of it need apply to this organism.
Class: Metabolism > Glycan biosynthesis and metabolism

Reactions
UDP-N-acetyl-alpha-D-glucosamine => UDP-3-O-(3-hydroxytetradecanoyl)-N-acetylglucosamine. (3R)-3-Hydroxytetradecanoyl-[acyl-carrier protein] + UDP-N-acetyl-alpha-D-glucosamine <=> Acyl-carrier protein + UDP-3-O-(3-hydroxytetradecanoyl)-N-acetylglucosamine (R04567, EC 2.3.1.129). Catalysed by UDP-N-acetylglucosamine acyltransferase: lpxA (H4N61_07755).
UDP-3-O-(3-hydroxytetradecanoyl)-N-acetylglucosamine => UDP-3-O-(3-hydroxytetradecanoyl)-D-glucosamine. UDP-3-O-(3-hydroxytetradecanoyl)-N-acetylglucosamine + H2O <=> UDP-3-O-(3-hydroxytetradecanoyl)-D-glucosamine + Acetate (R04587, EC 3.5.1.108). Catalysed by UDP-3-O-[3-hydroxymyristoyl] N-acetylglucosamine deacetylase: H4N61_11820.
UDP-3-O-(3-hydroxytetradecanoyl)-D-glucosamine => UDP-2,3-bis(3-hydroxytetradecanoyl)glucosamine. UDP-3-O-(3-hydroxytetradecanoyl)-D-glucosamine + (3R)-3-Hydroxytetradecanoyl-[acyl-carrier protein] <=> UDP-2,3-bis(3-hydroxytetradecanoyl)glucosamine + Acyl-carrier protein (R04550, EC 2.3.1.191). Catalysed by UDP-3-O-[3-hydroxymyristoyl] glucosamine N-acyltransferase: lpxD (H4N61_07745).
UDP-2,3-bis(3-hydroxytetradecanoyl)glucosamine + Lipid X => Lipid A disaccharide. UDP-2,3-bis(3-hydroxytetradecanoyl)glucosamine + Lipid X <=> UDP + Lipid A disaccharide (R04606, EC 2.4.1.182). Catalysed by lipid-A-disaccharide synthase: H4N61_07760.
